. (ModelSEED/MicrobiomeNotebooks): Pentose phosphate pathway
Organism: Bilophila wadsworthia ATCC 49260
10 reactions and 15 genes.
The model file names no subsystems; reactions are grouped by the subsystem or pathway that their identifiers have in BiGG, VMH, KEGG or MetaCyc, so a group may be only a fragment of its pathway.

1. ATP:(R)-glycerate 2-phosphotransferase, EC 2.7.1.-, 2.7.1.165, 2.7.1.31
   ATP + Glycerate -> ADP + H+ + 2-Phospho-D-glycerate  (cytosol)
   Genes: MLHPCA_01155

2. ATP:ribose-1,5-bisphosphate phosphotransferase, EC 2.7.4.23
   ATP + Ribose 1,5-bisphosphate -> ADP + H+ + PRPP  (cytosol)
   Genes: MLHPCA_14880

3. ATP:D-ribose-5-phosphate diphosphotransferase, EC 2.7.6.1
   ATP + ribose-5-phosphate <-> AMP + H+ + PRPP  (cytosol)
   Genes: MLHPCA_01195

4. 6-Phospho-D-glucono-1,5-lactone lactonohydrolase, EC 3.1.1.31
   H2O + 6-phospho-D-glucono-1-5-lactone -> H+ + 6-Phospho-D-gluconate  (cytosol)
   Genes: MLHPCA_00715 or MLHPCA_00715

5. 2-deoxy-D-ribose-5-phosphate acetaldehyde-lyase (D-glyceraldehyde-3-phosphate-forming), EC 4.1.2.4
   deoxyribose-5-phosphate <-> Acetaldehyde + Glyceraldehyde3-phosphate  (cytosol)
   Genes: MLHPCA_20900

6. sedoheptulose-7-phosphate:D-glyceraldehyde-3-phosphate glyceronetransferase, EC 2.2.1.2
   Glyceraldehyde3-phosphate + Sedoheptulose7-phosphate <-> D-fructose-6-phosphate + D-Erythrose4-phosphate  (cytosol)
   Genes: MLHPCA_06470

7. Sedoheptulose-7-phosphate:D-glyceraldehyde-3-phosphate glycolaldehyde transferase, EC 2.2.1.1
   Glyceraldehyde3-phosphate + Sedoheptulose7-phosphate <-> ribose-5-phosphate + D-Xylulose5-phosphate  (cytosol)
   Genes: MLHPCA_02395 or MLHPCA_02400 or MLHPCA_07210 or MLHPCA_21275 or MLHPCA_21280 or MLHPCA_02395 or MLHPCA_21275 or MLHPCA_02400 or MLHPCA_21280

8. D-ribose-5-phosphate aldose-ketose-isomerase, EC 5.3.1.6
   ribose-5-phosphate <-> D-Ribulose5-phosphate  (cytosol)
   Genes: MLHPCA_01345

9. D-Ribulose-5-phosphate 3-epimerase, EC 5.1.3.1
   D-Ribulose5-phosphate <-> D-Xylulose5-phosphate  (cytosol)
   Genes: MLHPCA_07215

10. D-Gluconate:(acceptor) 2-oxidoreductase, EC 1.1.99.3
   FAD + H+ + GLCN <-> 2-Dehydro-D-gluconate + FADH2  (cytosol)
   Genes: MLHPCA_06245 and MLHPCA_06240